One subsystem of C_comes_ATCC27758 (cumbof/muODE), a genome-scale metabolic model of an organism or community that the file does not name: 21 reactions and 3 genes.

reaction | equation | compartment | EC | gene rule | PMID
citrate hydroxymutase | Citrate <=> Isocitrate | cytosol | 4.2.1.3 | NZ_DS499516_1_100 | -
Isocitrate:NADP+ oxidoreductase (decarboxylating) | NADP + Isocitrate => CO2 + NADPH + 2-Oxoglutarate | cytosol | 1.1.1.42 | NZ_DS499516_1_99 | -
Isocitrate:NADP+ oxidoreductase (decarboxylating) | NADP + Isocitrate <=> H+ + NADPH + Oxalosuccinate | cytosol | 1.1.1.42 | NZ_DS499516_1_99 | -
oxalosuccinate carboxy-lyase (2-oxoglutarate-forming) | H+ + Oxalosuccinate => CO2 + 2-Oxoglutarate | cytosol | 1.1.1.42 | NZ_DS499516_1_99 | -
Isocitrate:NADP+ oxidoreductase | NADP + D-threo-Isocitric acid <=> H+ + NADPH + Oxalosuccinate | cytosol | 1.1.1.42 | NZ_DS499516_1_99 | -
Isocitrate:NADP+ oxidoreductase | NADP + D-erythro-Isocitric acid <=> H+ + NADPH + Oxalosuccinate | cytosol | 1.1.1.42 | NZ_DS499516_1_99 | -
isocitrate hydro-lyase (cis-aconitate-forming) | Isocitrate <=> H2O + cis-Aconitate | cytosol | 4.2.1.3 | NZ_DS499516_1_100 | -
citrate hydro-lyase (cis-aconitate-forming) | Citrate <=> H2O + cis-Aconitate | cytosol | 4.2.1.3 | NZ_DS499516_1_100 | -
isocitrate hydro-lyase (cis-aconitate-forming) | D-threo-Isocitric acid <=> H2O + cis-Aconitate | cytosol | 4.2.1.3 | NZ_DS499516_1_100 | -
isocitrate hydro-lyase (cis-aconitate-forming) | D-erythro-Isocitric acid <=> H2O + cis-Aconitate | cytosol | 4.2.1.3 | NZ_DS499516_1_100 | -
citrate hydroxymutase | Citrate <=> D-threo-Isocitric acid | cytosol | 4.2.1.3 | NZ_DS499516_1_100 | -
Isocitrate:NADP+ oxidoreductase (decarboxylating) | NADP + D-threo-Isocitric acid => CO2 + NADPH + 2-Oxoglutarate | cytosol | 1.1.1.42 | NZ_DS499516_1_99 | -
citrate hydroxymutase | Citrate <=> D-erythro-Isocitric acid | cytosol | 4.2.1.3 | NZ_DS499516_1_100 | -
Isocitrate:NADP+ oxidoreductase (decarboxylating) | NADP + D-erythro-Isocitric acid => CO2 + NADPH + 2-Oxoglutarate | cytosol | 1.1.1.42 | NZ_DS499516_1_99 | -
fumarate reductase | Fumarate + Menaquinol 8 => Succinate + Menaquinone 8 | cytosol | 1.3.5.1 | NZ_DS499514_1_14 | -
fumarate reductase complex (i.e. FRD, involved in anaerobic respiration, repressed in aerobic respiration) | Succinate + Ubiquinone-8 => Fumarate + Ubiquinol-8 | cytosol | 1.3.5.1 | NZ_DS499514_1_14 | -
fumarate reductase | Fumarate + 2-Demethylmenaquinol 8 => Succinate + 2-Demethylmenaquinone 8 | cytosol | 1.3.5.1 | NZ_DS499514_1_14 | -
Succinic dehydrogenase | Succinate + Ubiquinone-6 => Fumarate + Ubiquinol-6 | cytosol | 1.3.5.1 | NZ_DS499514_1_14 | -
fumarate reductase | Fumarate + Menaquinol6 => Succinate + Menaquinone6 | cytosol | 1.3.5.1 | NZ_DS499514_1_14 | -
succinate dehydrogenase (menaquinol 7:0 proton) | Fumarate [cytosol] + mql7 [extracellular space] <=> Succinate [cytosol] + Menaquinone 7 [extracellular space] | several | 1.3.5.1 | NZ_DS499514_1_14 | -
succinate dehydrogenase (methylmenaquinol 7: 0proton) | Fumarate [cytosol] + methymenaquinol 7 [extracellular space] => Succinate [cytosol] + methylmenaquinone 7 [extracellular space] | several | 1.3.5.1 | NZ_DS499514_1_14 | -

Subsystem: TCA cycle VII (acetate-producers)